iJL208 with inactive CHTNDAe (jclachance/iJL208): Cofactor and Prosthetic Group Biosynthesis
Organism: an organism or community that the file does not name
16 reactions and 14 genes.

1. dihydrofolate synthase, EC 6.3.2.12, 6.3.2.17
   ATP + Dihydropteroate + L-Glutamate => ADP + 7,8-Dihydrofolate + H+ + Phosphate  (cytosol)
   Genes: Mfl060 Closed in the default model.

2. dihydrofolate reductase, EC 1.5.1.3
   7,8-Dihydrofolate + H+ + Nicotinamide adenine dinucleotide phosphate - reduced <=> Nicotinamide adenine dinucleotide phosphate + 5,6,7,8-Tetrahydrofolate  (cytosol)
   Genes: Mfl383

3. Lipoate-ATP adenylate transferase, EC 2.7.7.63, 6.3.1.20
   ATP + Lipoate => lipoyl-AMP + Diphosphate  (cytosol)
   Genes: lplA [Mfl038]

4. Lipoyl-adenylate protein ligase
   lipoyl-AMP => AMP + lipoate (protein bound)  (cytosol)
   Genes: lplA [Mfl038]

5. methionine adenosyltransferase, EC 2.5.1.6
   ATP + H2O + L-Methionine => S-Adenosyl-L-methionine + Phosphate + Diphosphate  (cytosol)
   Genes: Mfl240

6. NAD kinase, EC 2.7.1.23
   ATP + Nicotinamide adenine dinucleotide => ADP + H+ + Nicotinamide adenine dinucleotide phosphate  (cytosol)
   Genes: ppnK [Mfl193]

7. nicotinamidase, EC 3.5.1.19
   H2O + Nicotinamide => Nicotinate + Ammonium  (cytosol)
   Genes: Mfl340

8. Nicotinate phosphoribosyltransferase, EC 2.4.2.11
   H+ + Nicotinate + 5-Phospho-alpha-D-ribose 1-diphosphate => Nicotinate D-ribonucleotide + Diphosphate  (cytosol)
   Genes: pncB [Mfl588]

9. nicotinate-nucleotide adenylyltransferase, EC 2.7.7.1, 2.7.7.18
   ATP + H+ + Nicotinate D-ribonucleotide <=> Deamino-NAD+ + Diphosphate  (cytosol)
   Genes: nadD [Mfl373]

10. NAD synthase (nh3), EC 6.3.1.5, 6.3.5.1
   ATP + Deamino-NAD+ + Ammonium => AMP + H+ + Nicotinamide adenine dinucleotide + Diphosphate  (cytosol)
   Genes: outB [Mfl521]

11. guanosine-3',5'-bis(diphosphate) 3'-diphosphatase, EC 3.1.7.2
   H2O + Guanosine 3',5'-bis(diphosphate) => GDP + Diphosphate  (cytosol)
   Genes: Mfl278 Closed in the default model.

12. Pantetheine-phosphate adenylyltransferase, EC 2.7.7.3
   ATP + H+ + Pantetheine 4'-phosphate <=> Dephospho-CoA + Diphosphate  (cytosol)

13. dephospho-CoA kinase, EC 2.7.1.24
   ATP + Dephospho-CoA => ADP + Coenzyme A + H+  (cytosol)
   Genes: Mfl281

14. riboflavin kinase, EC 2.7.1.26
   ATP + Riboflavin => ADP + FMN + H+  (cytosol)
   Genes: Mfl283 and yaaC [Mfl334]

15. FMN adenylyltransferase, EC 2.7.7.2
   ATP + FMN + H+ => Flavin adenine dinucleotide oxidized + Diphosphate  (cytosol)
   Genes: Mfl283 and yaaC [Mfl334]

16. thiamine diphosphokinase, EC 2.7.6.2
   ATP + Thiamin => AMP + H+ + Thiamine diphosphate  (cytosol)
   Genes: Mfl224

Genes: Mfl383, Mfl060, Mfl281, Mfl283, yaaC, lplA, Mfl240, ppnK, outB, pncB, Mfl340, nadD, Mfl278, Mfl224